Pathway: Metabolic pathways - Methanobacterium formicicum BRM9 (part 4 of 4)
KEGG pathway mfc01100
Organism: Methanobacterium formicicum BRM9 (Prokaryotes > Archaea > Methanobacteriota > Methanobacterium)
The steps and any description are KEGG's general ones. This genome's genes are matched to them by orthology.

Further reactions
6-Deoxy-5-ketofructose 1-phosphate <=> 2-Amino-3,7-dideoxy-D-threo-hept-6-ulosonic acid. L-Aspartate 4-semialdehyde + 6-Deoxy-5-ketofructose 1-phosphate <=> 2-Amino-3,7-dideoxy-D-threo-hept-6-ulosonic acid + Hydroxypyruvaldehyde phosphate (R08568, EC 2.2.1.10). Catalysed by fructose-bisphosphate aldolase / 2-amino-3,7-dideoxy-D-threo-hept-6-ulosonate synthase: BRM9_1272.
2-Amino-3,7-dideoxy-D-threo-hept-6-ulosonic acid <=> 3-Dehydroquinate. 2-Amino-3,7-dideoxy-D-threo-hept-6-ulosonic acid + H2O + NAD+ <=> 3-Dehydroquinate + Ammonia + NADH + H+ (R08569, EC 1.4.1.24). Catalysed by 3-dehydroquinate synthase II: aroB (BRM9_1273).
GTP <=> 3',5'-Cyclic GMP. GTP <=> 3',5'-Cyclic GMP + Diphosphate (R00434, EC 4.6.1.1). Catalysed by adenylate cyclase, class 2: cyaA (BRM9_1984).
GMP <=> Guanosine. ATP + Guanosine <=> ADP + GMP (R01228, EC 2.7.1.73). Catalysed by nucleoside kinase: BRM9_0158.
Xanthosine 5'-phosphate <=> Xanthosine. Xanthosine 5'-phosphate + H2O <=> Xanthosine + Orthophosphate (R02719, EC 3.1.3.5). Catalysed by 5'/3'-nucleotidase: surE.
dGTP <=> dGMP. dGTP + H2O <=> dGMP + Diphosphate (R01855, EC 3.6.1.-). Catalysed by XTP/dITP diphosphohydrolase: BRM9_0009.
Deoxyguanosine <=> dGMP. dGMP + H2O <=> Deoxyguanosine + Orthophosphate (R01968, EC 3.1.3.5). Catalysed by 5'/3'-nucleotidase: surE.
GTP <=> 2-Amino-5-formylamino-6-(5-phospho-D-ribosylamino)pyrimidin-4(3H)-one. GTP + 3 H2O <=> 2-Amino-5-formylamino-6-(5-phospho-D-ribosylamino)pyrimidin-4(3H)-one + 2 Orthophosphate (R07306, EC 3.5.4.29). Catalysed by GTP cyclohydrolase IIa: arfA (BRM9_2101).
2-Amino-5-formylamino-6-(5-phospho-D-ribosylamino)pyrimidin-4(3H)-one <=> 2,5-Diamino-6-(5-phospho-D-ribosylamino)pyrimidin-4(3H)-one. 2-Amino-5-formylamino-6-(5-phospho-D-ribosylamino)pyrimidin-4(3H)-one + H2O <=> 2,5-Diamino-6-(5-phospho-D-ribosylamino)pyrimidin-4(3H)-one + Formate (R09374, EC 3.5.1.102). Catalysed by 2-amino-5-formylamino-6-ribosylaminopyrimidin-4(3H)-one 5'-monophosphate deformylase: arfB (BRM9_1950).
GTP <=> 7,8-Dihydroneopterin 2',3'-cyclic phosphate. GTP + H2O <=> 7,8-Dihydroneopterin 2',3'-cyclic phosphate + Formate + Diphosphate (R10348, EC 3.5.4.39). Catalysed by GTP cyclohydrolase IV: mptA (BRM9_0972).
GTP <=> dGTP. GTP + Formate <=> dGTP + CO2 + H2O (R11633, EC 1.1.98.6). Catalysed by ribonucleoside-triphosphate reductase (formate): nrdD (BRM9_0145).
Folinic acid <=> 5,10-Methenyltetrahydrofolate. ATP + Folinic acid + H+ <=> ADP + Orthophosphate + 5,10-Methenyltetrahydrofolate (R02301, EC 6.3.3.2). Catalysed by 5-formyltetrahydrofolate cyclo-ligase: BRM9_1450.
L-Methionine <=> Methanethiol. O-Acetyl-L-homoserine + Methanethiol <=> L-Methionine + Acetate (R00651, EC 2.5.1.49). Catalysed by O-acetylhomoserine (thiol)-lyase: BRM9_1358.
Adenylyl sulfate <=> P1,P4-Bis(5'-adenosyl)tetraphosphate. Adenylyl sulfate + ATP <=> Sulfate + P1,P4-Bis(5'-adenosyl)tetraphosphate (R01618, EC 2.7.7.53). Catalysed by ATP adenylyltransferase: BRM9_0093.
AMP <=> Adenine. AMP + Diphosphate <=> Adenine + 5-Phospho-alpha-D-ribose 1-diphosphate (R00190, EC 2.4.2.7). Catalysed by adenine phosphoribosyltransferase: apt (BRM9_2271).
P1,P4-Bis(5'-adenosyl)tetraphosphate <=> ADP. ADP + ATP <=> Orthophosphate + P1,P4-Bis(5'-adenosyl)tetraphosphate (R00126, EC 2.7.7.53). Catalysed by ATP adenylyltransferase: BRM9_0093.
ATP <=> 3',5'-Cyclic AMP. ATP <=> 3',5'-Cyclic AMP + Diphosphate (R00089, EC 4.6.1.1). Catalysed by adenylate cyclase, class 2: cyaA.
3',5'-Cyclic AMP <=> AMP. 3',5'-Cyclic AMP + H2O <=> AMP (R00191, EC 3.1.4.53). Catalysed by 3',5'-cyclic-AMP phosphodiesterase: BRM9_1114.
dADP <=> dAMP. ATP + dAMP <=> ADP + dADP (R01547, EC 2.7.4.3). Catalysed by adenylate kinase: adk; adenylate kinase: BRM9_0712.
dAMP <=> Deoxyadenosine. dAMP + H2O <=> Deoxyadenosine + Orthophosphate (R02088, EC 3.1.3.5). Catalysed by 5'/3'-nucleotidase: surE.
ATP <=> dATP. ATP + Formate <=> dATP + CO2 + H2O (R11634, EC 1.1.98.6). Catalysed by ribonucleoside-triphosphate reductase (formate): nrdD.
1-(5'-Phosphoribosyl)-5-amino-4-imidazolecarboxamide <=> 5-Amino-4-imidazolecarboxyamide. 1-(5'-Phosphoribosyl)-5-amino-4-imidazolecarboxamide + Diphosphate <=> 5-Amino-4-imidazolecarboxyamide + 5-Phospho-alpha-D-ribose 1-diphosphate (R04378, EC 2.4.2.7). Catalysed by adenine phosphoribosyltransferase: apt.
IMP <=> Inosine. ATP + Inosine <=> ADP + IMP (R01131, EC 2.7.1.73). Catalysed by nucleoside kinase: BRM9_0158.
Hypoxanthine <=> Adenine. Adenine + H2O <=> Hypoxanthine + Ammonia (R01244, EC 3.5.4.2). Catalysed by adenine deaminase: ade (BRM9_1916).
2-Oxobutanoate <=> Propanoyl-CoA. 2 Oxidized ferredoxin + 2-Oxobutanoate + CoA <=> 2 Reduced ferredoxin + Propanoyl-CoA + CO2 + 2 H+ (R01199, EC 1.2.7.1). Catalysed by pyruvate ferredoxin oxidoreductase alpha subunit: porA; pyruvate ferredoxin oxidoreductase beta subunit: porB; pyruvate ferredoxin oxidoreductase delta subunit: porD; pyruvate ferredoxin oxidoreductase gamma subunit: porC.
(S)-3-Methyl-2-oxopentanoic acid <=> (S)-2-Methylbutanoyl-CoA. (S)-3-Methyl-2-oxopentanoic acid + CoA + 2 Oxidized ferredoxin <=> (S)-2-Methylbutanoyl-CoA + CO2 + 2 Reduced ferredoxin + H+ (R08567, EC 1.2.7.7). Catalysed by 2-oxoisovalerate ferredoxin oxidoreductase alpha subunit: vorA (BRM9_2124); 2-oxoisovalerate ferredoxin oxidoreductase beta subunit: vorB (BRM9_2123); 2-oxoisovalerate ferredoxin oxidoreductase delta subunit: vorC (BRM9_2125).
D-Fructose 1-phosphate <=> Glycerone phosphate. D-Fructose 1-phosphate <=> Glycerone phosphate + D-Glyceraldehyde (R02568, EC 4.1.2.13). Catalysed by fructose 1,6-bisphosphate aldolase/phosphatase: fbp; fructose-bisphosphate aldolase / 2-amino-3,7-dideoxy-D-threo-hept-6-ulosonate synthase: BRM9_1272.
CMP <=> Cytidine. CMP + H2O <=> Cytidine + Orthophosphate (R00511, EC 3.1.3.5). Catalysed by 5'/3'-nucleotidase: surE.
Uracil <=> Cytosine. Cytosine + H2O <=> Uracil + Ammonia (R00974, EC 3.5.4.1). Catalysed by cytosine/creatinine deaminase: BRM9_0153, BRM9_1863.
CMP <=> Cytidine. ATP + Cytidine <=> ADP + CMP (R00513, EC 2.7.1.213). Catalysed by nucleoside kinase: BRM9_0158.
CDP <=> CMP. ATP + CMP <=> ADP + CDP (R00512, EC 2.7.4.25). Catalysed by CMP/dCMP kinase: cmk (BRM9_0379).
dCTP <=> dUTP. dCTP + H2O <=> dUTP + Ammonia (R02325, EC 3.5.4.13). Catalysed by dCTP deaminase: dcd (BRM9_0544).
dUDP <=> dUMP. ATP + dUMP <=> ADP + dUDP (R02098, EC 2.7.4.9). Catalysed by dTMP kinase: tmk, tmk2.
dUTP <=> UTP. UTP + Formate <=> dUTP + CO2 + H2O (R11635, EC 1.1.98.6). Catalysed by ribonucleoside-triphosphate reductase (formate): nrdD.
CTP <=> dCTP. CTP + Formate <=> dCTP + CO2 + H2O (R11636, EC 1.1.98.6). Catalysed by ribonucleoside-triphosphate reductase (formate): nrdD.
L-Serine <=> 5,10-Methylenetetrahydromethanopterin. L-Serine + 5,6,7,8-Tetrahydromethanopterin <=> 5,10-Methylenetetrahydromethanopterin + Glycine + H2O (R09099, EC 2.1.2.1). Catalysed by glycine hydroxymethyltransferase: glyA.
alpha-D-Ribose 1-phosphate <=> D-Ribose 5-phosphate (R01057, EC 5.4.2.2). Catalysed by phosphomannomutase / phosphoglucomutase: glmM2.
UMP <=> Uridine. UMP + H2O <=> Uridine + Orthophosphate (R00963, EC 3.1.3.5). Catalysed by 5'/3'-nucleotidase: surE.
UMP <=> Uracil. UMP + Diphosphate <=> Uracil + 5-Phospho-alpha-D-ribose 1-diphosphate (R00966, EC 2.4.2.9). Catalysed by uracil phosphoribosyltransferase: upp (BRM9_0899).
Riboflavin <=> FMN. CTP + Riboflavin <=> CDP + FMN (R08574, EC 2.7.1.161). Catalysed by riboflavin kinase, archaea type: ribK (BRM9_0089).
Thiamin diphosphate <=> Thiamin monophosphate. Thiamin diphosphate + H2O <=> Thiamin monophosphate + Orthophosphate (R00615, EC 3.6.1.15). Catalysed by nucleoside-triphosphatase: BRM9_1820.
Thiamin diphosphate <=> Thiamin triphosphate. Thiamin diphosphate + ADP <=> Thiamin triphosphate + AMP (R11319, EC 2.7.4.3). Catalysed by adenylate kinase: adk.
Inositol 1-phosphate <=> myo-Inositol. Inositol 1-phosphate + H2O <=> myo-Inositol + Orthophosphate (R01185, EC 3.1.3.25). Catalysed by myo-inositol-1(or 4)-monophosphatase: BRM9_1911.
Menaquinone <=> Menaquinol. Menaquinone + H+ + NADH <=> Menaquinol + NAD+ (R02964, EC 1.6.5.2). Catalysed by NAD(P)H dehydrogenase (quinone): BRM9_0336, BRM9_2177; NAD(P)H dehydrogenase (quinone): BRM9_2212.
L-Aspartate 4-semialdehyde <=> L-Homocysteine. Hydrogen sulfide + L-Aspartate 4-semialdehyde + 2 Reduced ferredoxin + 2 H+ <=> L-Homocysteine + H2O + 2 Oxidized ferredoxin (R12505, EC 2.8.1.16). Catalysed by L-aspartate semialdehyde sulfurtransferase: BRM9_1523; L-aspartate semialdehyde sulfurtransferase ferredoxin: BRM9_0560, BRM9_1524.
meso-2,6-Diaminoheptanedioate <=> UDP-N-acetylmuramoyl-L-alanyl-gamma-D-glutamyl-meso-2,6-diaminopimelate. ATP + UDP-N-acetylmuramoyl-L-alanyl-D-glutamate + meso-2,6-Diaminoheptanedioate <=> ADP + Orthophosphate + UDP-N-acetylmuramoyl-L-alanyl-gamma-D-glutamyl-meso-2,6-diaminopimelate (R02788, EC 6.3.2.13). Catalysed by UDP-N-acetylmuramoyl-L-alanyl-D-glutamate--2,6-diaminopimelate ligase: BRM9_1782.
UDP-N-acetylmuramoyl-L-alanyl-D-glutamyl-6-carboxy-L-lysyl-D-alanyl-D-alanine <=> Undecaprenyl-diphospho-N-acetylmuramoyl-L-alanyl-D-glutamyl-meso-2,6-diaminopimeloyl-D-alanyl-D-alanine. UDP-N-acetylmuramoyl-L-alanyl-D-glutamyl-6-carboxy-L-lysyl-D-alanyl-D-alanine + di-trans,poly-cis-Undecaprenyl phosphate <=> UMP + Undecaprenyl-diphospho-N-acetylmuramoyl-L-alanyl-D-glutamyl-meso-2,6-diaminopimeloyl-D-alanyl-D-alanine (R05630, EC 2.7.8.13). Catalysed by phospho-N-acetylmuramoyl-pentapeptide-transferase: BRM9_1781.
Undecaprenyl-diphospho-N-acetylmuramoyl-L-alanyl-D-glutamyl-meso-2,6-diaminopimeloyl-D-alanyl-D-alanine <=> Undecaprenyl-diphospho-N-acetylmuramoyl-(N-acetylglucosamine)-L-alanyl-D-glutamyl-meso-2,6-diaminopimeloyl-D-alanyl-D-alanine. Undecaprenyl-diphospho-N-acetylmuramoyl-L-alanyl-D-glutamyl-meso-2,6-diaminopimeloyl-D-alanyl-D-alanine + UDP-N-acetyl-alpha-D-glucosamine <=> Undecaprenyl-diphospho-N-acetylmuramoyl-(N-acetylglucosamine)-L-alanyl-D-glutamyl-meso-2,6-diaminopimeloyl-D-alanyl-D-alanine + UDP (R05032, EC 2.4.1.227). Catalysed by UDP-N-acetylglucosamine--N-acetylmuramyl-(pentapeptide) pyrophosphoryl-undecaprenol N-acetylglucosamine transferase: BRM9_0449, BRM9_2002.
Adenosyl cobyrinate hexaamide <=> Adenosyl cobinamide. Adenosyl cobyrinate hexaamide + (R)-1-Aminopropan-2-ol <=> Adenosyl cobinamide + H2O (R05226, EC 3.5.1.90). Catalysed by adenosylcobinamide hydrolase: cbiZ (BRM9_1712).
Phenylacetyl-CoA <=> Phenylacetic acid. Phenylacetyl-CoA + H2O <=> Phenylacetic acid + CoA (R09840, EC 3.1.2.-). Catalysed by acyl-CoA thioesterase: BRM9_1448.
Formylanthranilate <=> Anthranilate. Formylanthranilate + H2O <=> Formate + Anthranilate (R00988, EC 3.5.1.9). Catalysed by arylformamidase: BRM9_0015.
3-Hydroxyanthranilate <=> Cinnavalininate. 2 3-Hydroxyanthranilate + 4 Oxygen <=> Cinnavalininate + 2 Superoxide + 2 Hydrogen peroxide + 2 H+ (R02670, EC 1.11.1.21). Catalysed by catalase-peroxidase: katG.
Nicotinate D-ribonucleotide <=> Nicotinate. Nicotinate D-ribonucleotide + Diphosphate + ADP + Orthophosphate <=> Nicotinate + 5-Phospho-alpha-D-ribose 1-diphosphate + ATP + H2O + H+ (R01724, EC 6.3.4.21). Catalysed by nicotinate phosphoribosyltransferase: BRM9_2224.
Nicotinate D-ribonucleotide <=> Deamino-NAD+. Deamino-NAD+ + H2O <=> AMP + Nicotinate D-ribonucleotide (R03004, EC 3.6.1.22). Catalysed by NAD+ diphosphatase: nudC (BRM9_1220).
Nicotinate D-ribonucleotide <=> Nicotinate D-ribonucleoside. Nicotinate D-ribonucleotide + H2O <=> Nicotinate D-ribonucleoside + Orthophosphate (R03346, EC 3.1.3.5). Catalysed by 5'/3'-nucleotidase: surE.
NAD+ <=> NADP+. ATP + NAD+ <=> ADP + NADP+ (R00104, EC 2.7.1.23). Catalysed by NAD+ kinase: BRM9_1910.
dCDP <=> dCMP. ATP + dCMP <=> ADP + dCDP (R01665, EC 2.7.4.25). Catalysed by CMP/dCMP kinase: cmk.
4-Methyl-2-oxopentanoate <=> 3-Methylbutanoyl-CoA. 4-Methyl-2-oxopentanoate + CoA + 2 Oxidized ferredoxin <=> 3-Methylbutanoyl-CoA + CO2 + 2 Reduced ferredoxin + H+ (R08566, EC 1.2.7.7). Catalysed by 2-oxoisovalerate ferredoxin oxidoreductase alpha subunit: vorA; 2-oxoisovalerate ferredoxin oxidoreductase beta subunit: vorB; 2-oxoisovalerate ferredoxin oxidoreductase delta subunit: vorC.
L-Alanine <=> Pyruvate. L-Alanine + NAD+ + H2O <=> Pyruvate + Ammonia + NADH + H+ (R00396, EC 1.4.1.1). Catalysed by alanine dehydrogenase: ala (BRM9_0083).
Formylmethanofuran <=> Formate. Formylmethanofuran + H2O <=> Formate + Methanofuran (R08060, EC 1.2.7.12). Catalysed by formylmethanofuran dehydrogenase subunit A: fwdA; formylmethanofuran dehydrogenase subunit B: fwdB; formylmethanofuran dehydrogenase subunit C: fwdC; formylmethanofuran dehydrogenase subunit D: fwdD; 4Fe-4S ferredoxin: fwdH; 4Fe-4S ferredoxin: fwdF1, fwdF2; 4Fe-4S ferredoxin: fwdG; formylmethanofuran dehydrogenase subunit E: fwdE1, fwdE3, fwdE4.
Formate <=> CO2. Formate + Coenzyme F420 <=> CO2 + Reduced coenzyme F420 (R10797, EC 1.17.98.3). Catalysed by formate dehydrogenase (coenzyme F420) beta subunit: fdhB; formate dehydrogenase (coenzyme F420) alpha subunit: fdhA.
Links Coenzyme M + 5-Methyl-H4SPT and 2-(Methylthio)ethanesulfonate + Tetrahydrosarcinapterin. 5-Methyl-H4SPT + Coenzyme M + 2 Sodium cation(side 1) <=> Tetrahydrosarcinapterin + 2-(Methylthio)ethanesulfonate + 2 Sodium cation(side 2) (R12291, EC 7.2.1.4). Catalysed by tetrahydromethanopterin S-methyltransferase subunit A: mtrA1, mtrA2, mtrA3; tetrahydromethanopterin S-methyltransferase subunit B: mtrB; tetrahydromethanopterin S-methyltransferase subunit C: mtrC; tetrahydromethanopterin S-methyltransferase subunit D: mtrD; tetrahydromethanopterin S-methyltransferase subunit E: mtrE; tetrahydromethanopterin S-methyltransferase subunit F: mtrF; tetrahydromethanopterin S-methyltransferase subunit G: mtrG; tetrahydromethanopterin S-methyltransferase subunit H: mtrH.
Indole <=> L-Tryptophan. L-Serine + Indole <=> L-Tryptophan + H2O (R00674, EC 4.2.1.20). Catalysed by tryptophan synthase alpha chain: trpA; tryptophan synthase beta chain: trpB; tryptophan synthase beta chain: BRM9_0061.
O-Phospho-L-serine <=> L-Cysteine. O-Phospho-L-serine + Hydrogen sulfide <=> L-Cysteine + Orthophosphate (R07274, EC 2.5.1.47). Catalysed by cysteine synthase: BRM9_1368.
Thymidine <=> dTMP. dTMP + H2O <=> Thymidine + Orthophosphate (R01569, EC 3.1.3.5). Catalysed by 5'/3'-nucleotidase: surE.
Biotin <=> Biotinyl-5'-AMP. ATP + Biotin <=> Diphosphate + Biotinyl-5'-AMP (R01074, EC 6.3.4.15). Catalysed by BirA family transcriptional regulator, biotin operon repressor / biotin---[acetyl-CoA-carboxylase] ligase: birA (BRM9_0411).
Biotinyl-5'-AMP <=> Holo-[carboxylase]. Biotinyl-5'-AMP + Apo-[carboxylase] <=> AMP + Holo-[carboxylase] (R05145, EC 6.3.4.15). Catalysed by BirA family transcriptional regulator, biotin operon repressor / biotin---[acetyl-CoA-carboxylase] ligase: birA.
HCO3- <=> CO2. HCO3- + H+ <=> CO2 + H2O (R10092, EC 4.2.1.1). Catalysed by carbonic anhydrase: cab (BRM9_0148); carbonic anhydrase: BRM9_1857.
S-Adenosyl-L-homocysteine <=> S-Inosyl-L-homocysteine. S-Adenosyl-L-homocysteine + H2O <=> S-Inosyl-L-homocysteine + Ammonia (R00193, EC 3.5.4.28). Catalysed by 5-methylthioadenosine/S-adenosylhomocysteine deaminase: BRM9_0121.
S-Inosyl-L-homocysteine <=> L-Homocysteine. S-Inosyl-L-homocysteine + H2O <=> Inosine + L-Homocysteine (R12588, EC 3.13.1.9). Catalysed by S-inosyl-L-homocysteine hydrolase: ahcY (BRM9_1991).
Reduced FMN <=> Prenylated FMNH2. Dimethylallyl phosphate + Reduced FMN <=> Prenylated FMNH2 + Orthophosphate (R11225, EC 2.5.1.129). Catalysed by flavin prenyltransferase: ubiX.
5,6,7,8-Tetrahydromethanopterin + Formaldehyde <=> 5,10-Methylenetetrahydromethanopterin. 5,6,7,8-Tetrahydromethanopterin + Formaldehyde <=> 5,10-Methylenetetrahydromethanopterin + H2O (R08058, EC 4.2.1.147). Catalysed by 5,6,7,8-tetrahydromethanopterin hydro-lyase: fae (BRM9_0918); bifunctional enzyme Fae/Hps: BRM9_0060.
Methylamine <=> N-Methyl-L-glutamate. Methylamine + L-Glutamate <=> Ammonia + N-Methyl-L-glutamate (R01586, EC 2.1.1.21). Catalysed by methylamine---glutamate N-methyltransferase subunit A: BRM9_0648; methylamine---glutamate N-methyltransferase subunit B: gltB1 (BRM9_0649), gltB2 (BRM9_0966); methylamine---glutamate N-methyltransferase subunit C: gltA1 (BRM9_0652), gltA3 (BRM9_1602).
Molybdoenzyme molybdenum cofactor <=> Guanylyl molybdenum cofactor. Molybdoenzyme molybdenum cofactor + GTP <=> Guanylyl molybdenum cofactor + Diphosphate (R11581, EC 2.7.7.77). Catalysed by molybdenum cofactor guanylyltransferase: mobA2 (BRM9_1095).
Molybdoenzyme molybdenum cofactor <=> Cytidylyl molybdenum cofactor. Molybdoenzyme molybdenum cofactor + CTP <=> Cytidylyl molybdenum cofactor + Diphosphate (R11582, EC 2.7.7.76). Catalysed by molybdenum cofactor cytidylyltransferase: BRM9_1831.
Propanoate <=> Propanoyl-CoA. ATP + Propanoate + CoA <=> ADP + Orthophosphate + Propanoyl-CoA (R00920, EC 6.2.1.13). Catalysed by acetate---CoA ligase (ADP-forming): acs.
Propanoate <=> Propanoyl-CoA. ATP + Propanoate + CoA <=> AMP + Diphosphate + Propanoyl-CoA (R00925, EC 6.2.1.1). Catalysed by acetyl-CoA synthetase: acsA1, acsA2, acsA3, acsA4.
myo-Inositol 4-phosphate <=> myo-Inositol. myo-Inositol 4-phosphate + H2O <=> myo-Inositol + Orthophosphate (R01186, EC 3.1.3.25). Catalysed by myo-inositol-1(or 4)-monophosphatase: BRM9_1911.
5-Hydroxy-N-formylkynurenine <=> 5-Hydroxykynurenine. 5-Hydroxy-N-formylkynurenine + H2O <=> 5-Hydroxykynurenine + Formate (R04911, EC 3.5.1.9). Catalysed by arylformamidase: BRM9_0015.
Creatinine <=> N-Methylhydantoin. Creatinine + H2O <=> N-Methylhydantoin + Ammonia (R02922, EC 3.5.4.21). Catalysed by cytosine/creatinine deaminase: BRM9_0153, BRM9_1863.
Taurocholate <=> Cholic acid. Taurocholate + H2O <=> Cholic acid + Taurine (R02797, EC 3.5.1.24). Catalysed by choloylglycine hydrolase: BRM9_1563.
Glycocholate <=> Cholic acid. Glycocholate + H2O <=> Cholic acid + Glycine (R05835, EC 3.5.1.24). Catalysed by choloylglycine hydrolase: BRM9_1563.
D-Glucose 6-phosphate <=> 1D-myo-Inositol 3-phosphate (R07324, EC 5.5.1.4). Catalysed by myo-inositol-1-phosphate synthase: BRM9_0882.
L-Fuculose 1-phosphate <=> Glycerone phosphate. L-Fuculose 1-phosphate <=> Glycerone phosphate + (S)-Lactaldehyde (R02262, EC 4.1.2.17). Catalysed by L-fuculose-phosphate aldolase: fucA.
L-Asparagine <=> L-Aspartate. ATP + L-Aspartate + L-Glutamine + H2O <=> AMP + Diphosphate + L-Asparagine + L-Glutamate (R00578, EC 6.3.5.4). Catalysed by asparagine synthase (glutamine-hydrolysing): asnB (BRM9_1372).
ITP <=> IDP. ITP + H2O <=> IDP + Orthophosphate (R00719, EC 3.6.1.73). Catalysed by inosine/xanthosine triphosphatase: BRM9_0468.
ITP <=> IMP. ITP + H2O <=> IMP + Diphosphate (R00720, EC 3.6.1.66). Catalysed by XTP/dITP diphosphohydrolase: BRM9_0009.
ITP <=> IDP. ATP + IDP <=> ADP + ITP (R00722, EC 2.7.4.6). Catalysed by nucleoside-diphosphate kinase: BRM9_0602.
O-Acetyl-L-homoserine <=> L-Homocysteine. O-Acetyl-L-homoserine + Hydrogen sulfide <=> L-Homocysteine + Acetate (R01287, EC 2.5.1.49). Catalysed by O-acetylhomoserine (thiol)-lyase: BRM9_1358.
2-Oxosuccinamate <=> Oxaloacetate. 2-Oxosuccinamate + H2O <=> Oxaloacetate + Ammonia (R00348, EC 3.5.1.3). Catalysed by omega-amidase: BRM9_1227.
5-Methylcytosine <=> Thymine. 5-Methylcytosine + H2O <=> Thymine + Ammonia (R01411, EC 3.5.4.1). Catalysed by cytosine/creatinine deaminase: BRM9_0153, BRM9_1863.
Deoxycytidine <=> dCMP. dCMP + H2O <=> Deoxycytidine + Orthophosphate (R01664, EC 3.1.3.5). Catalysed by 5'/3'-nucleotidase: surE.
(R)-S-Lactoylglutathione <=> (R)-Lactate. (R)-S-Lactoylglutathione + H2O <=> Glutathione + (R)-Lactate (R01736, EC 3.1.2.6). Catalysed by hydroxyacylglutathione hydrolase: BRM9_0857, BRM9_1341, BRM9_2168.
O-Acetyl-L-homoserine <=> L-Homoserine. Acetyl-CoA + L-Homoserine <=> CoA + O-Acetyl-L-homoserine (R01776, EC 2.3.1.31). Catalysed by homoserine O-acetyltransferase/O-succinyltransferase: metX1, metX2.
O-Acetyl-L-homoserine <=> L-Homocysteine. O-Acetyl-L-homoserine + Thiosulfate + Thioredoxin + H+ <=> L-Homocysteine + Sulfite + Thioredoxin disulfide + Acetate (R02026). Catalysed by O-acetylhomoserine (thiol)-lyase: BRM9_1358.
(S)-Lactaldehyde <=> (S)-Lactate. (S)-Lactaldehyde + NAD+ + H2O <=> (S)-Lactate + NADH + H+ (R01446, EC 1.2.1.22). Catalysed by lactaldehyde dehydrogenase: cofA (BRM9_0816).
Nicotinamide-beta-riboside <=> Nicotinamide D-ribonucleotide. Nicotinamide D-ribonucleotide + H2O <=> Nicotinamide-beta-riboside + Orthophosphate (R02323, EC 3.1.3.5). Catalysed by 5'/3'-nucleotidase: surE.
Nicotinamide D-ribonucleotide <=> NAD+. NAD+ + H2O <=> AMP + Nicotinamide D-ribonucleotide (R00103, EC 3.6.1.22). Catalysed by NAD+ diphosphatase: nudC.
Nicotinamide D-ribonucleotide <=> NAD+. ATP + Nicotinamide D-ribonucleotide <=> Diphosphate + NAD+ (R00137, EC 2.7.7.1). Catalysed by nicotinamide-nucleotide adenylyltransferase: BRM9_1088.
Deoxyuridine <=> dUMP. dUMP + H2O <=> Deoxyuridine + Orthophosphate (R02102, EC 3.1.3.5). Catalysed by 5'/3'-nucleotidase: surE.
(R)-S-Lactoylglutathione <=> Methylglyoxal. (R)-S-Lactoylglutathione <=> Glutathione + Methylglyoxal (R02530, EC 4.4.1.5). Catalysed by lactoylglutathione lyase: BRM9_0431.
2-Deoxy-D-ribose 5-phosphate <=> D-Glyceraldehyde 3-phosphate. 2-Deoxy-D-ribose 5-phosphate <=> D-Glyceraldehyde 3-phosphate + Acetaldehyde (R01066, EC 4.1.2.4). Catalysed by deoxyribose-phosphate aldolase: deoC (BRM9_1486).
UDP-N-acetylmuramoyl-L-alanine <=> UDP-N-acetylmuramoyl-L-alanyl-D-glutamate. ATP + UDP-N-acetylmuramoyl-L-alanine + D-Glutamate <=> ADP + Orthophosphate + UDP-N-acetylmuramoyl-L-alanyl-D-glutamate (R02783, EC 6.3.2.9). Catalysed by UDP-N-acetylmuramoylalanine--D-glutamate ligase: BRM9_1829.
UDPMurNAc(oyl-L-Ala-D-gamma-Glu-L-Lys-D-Ala-D-Ala) <=> MurAc(oyl-L-Ala-D-gamma-Glu-L-Lys-D-Ala-D-Ala)-diphospho-undecaprenol. UDPMurNAc(oyl-L-Ala-D-gamma-Glu-L-Lys-D-Ala-D-Ala) + di-trans,poly-cis-Undecaprenyl phosphate <=> UMP + MurAc(oyl-L-Ala-D-gamma-Glu-L-Lys-D-Ala-D-Ala)-diphospho-undecaprenol (R05629, EC 2.7.8.13). Catalysed by phospho-N-acetylmuramoyl-pentapeptide-transferase: BRM9_1781.
MurAc(oyl-L-Ala-D-gamma-Glu-L-Lys-D-Ala-D-Ala)-diphospho-undecaprenol <=> Undecaprenyl-diphospho-N-acetylmuramoyl-(N-acetylglucosamine)-L-alanyl-gamma-D-glutamyl-L-lysyl-D-alanyl-D-alanine. MurAc(oyl-L-Ala-D-gamma-Glu-L-Lys-D-Ala-D-Ala)-diphospho-undecaprenol + UDP-N-acetyl-alpha-D-glucosamine <=> Undecaprenyl-diphospho-N-acetylmuramoyl-(N-acetylglucosamine)-L-alanyl-gamma-D-glutamyl-L-lysyl-D-alanyl-D-alanine + UDP (R05662, EC 2.4.1.227). Catalysed by UDP-N-acetylglucosamine--N-acetylmuramyl-(pentapeptide) pyrophosphoryl-undecaprenol N-acetylglucosamine transferase: BRM9_0449, BRM9_2002.
Undecaprenyl-diphospho-N-acetylmuramoyl-(N-acetylglucosamine)-L-alanyl-gamma-D-glutamyl-L-lysyl-D-alanyl-D-alanine <=> Undecaprenyl-diphospho-N-acetylmuramoyl-(N-acetylglucosamine)-L-alanyl-D-isoglutaminyl-L-lysyl-D-alanyl-D-alanine. ATP + Undecaprenyl-diphospho-N-acetylmuramoyl-(N-acetylglucosamine)-L-alanyl-gamma-D-glutamyl-L-lysyl-D-alanyl-D-alanine + Ammonia <=> ADP + Orthophosphate + Undecaprenyl-diphospho-N-acetylmuramoyl-(N-acetylglucosamine)-L-alanyl-D-isoglutaminyl-L-lysyl-D-alanyl-D-alanine (R05030, EC 6.3.5.13). Catalysed by lipid II isoglutaminyl synthase (glutamine-hydrolysing): BRM9_1378; lipid II isoglutaminyl synthase (glutamine-hydrolysing): BRM9_1377.
XTP <=> Xanthosine 5'-phosphate. XTP + H2O <=> Xanthosine 5'-phosphate + Diphosphate (R02720, EC 3.6.1.66). Catalysed by XTP/dITP diphosphohydrolase: BRM9_0009.
Reduced coenzyme F420 <=> Coenzyme F420. Coenzyme F420 + Hydrogen <=> Reduced coenzyme F420 (R03025, EC 1.12.98.1). Catalysed by coenzyme F420 hydrogenase subunit alpha: frhA (BRM9_2252); coenzyme F420 hydrogenase subunit beta: frhB2 (BRM9_0650), frhB (BRM9_2249); coenzyme F420 hydrogenase subunit delta: frhD (BRM9_2251); coenzyme F420 hydrogenase subunit gamma: frhG (BRM9_2250).
UDP-N-acetylmuramoyl-L-alanine <=> UDP-N-acetylmuramate. ATP + UDP-N-acetylmuramate + L-Alanine <=> ADP + Orthophosphate + UDP-N-acetylmuramoyl-L-alanine (R03193, EC 6.3.2.8). Catalysed by UDP-N-acetylmuramate--alanine ligase: BRM9_1783.
2-Carboxy-2,5-dihydro-5-oxofuran-2-acetate <=> 2-Oxo-2,3-dihydrofuran-5-acetate. 2-Carboxy-2,5-dihydro-5-oxofuran-2-acetate <=> 2-Oxo-2,3-dihydrofuran-5-acetate + CO2 (R03470, EC 4.1.1.44). Catalysed by 4-carboxymuconolactone decarboxylase: BRM9_0254, BRM9_1625.
3'-AMP <=> Adenosine. 3'-AMP + H2O <=> Adenosine + Orthophosphate (R01562, EC 3.1.3.6). Catalysed by 5'/3'-nucleotidase: surE.
3'-UMP <=> Uridine. 3'-UMP + H2O <=> Uridine + Orthophosphate (R01877, EC 3.1.3.6). Catalysed by 5'/3'-nucleotidase: surE.
Carbamate <=> Carbamoyl phosphate. ATP + Carbamate <=> ADP + Carbamoyl phosphate (R01395, EC 6.3.5.5). Catalysed by carbamoyl-phosphate synthase large subunit: carB; carbamoyl-phosphate synthase small subunit: carA.
L-Selenocysteine <=> L-Alanine + Hydrogen selenide. L-Selenocysteine + Reduced acceptor <=> Hydrogen selenide + L-Alanine + Acceptor (R03599, EC 4.4.1.16). Catalysed by cysteine desulfurase / selenocysteine lyase: sufS (BRM9_2291).
Selenophosphoric acid <=> L-Selenocysteinyl-tRNA(Sec). L-Seryl-tRNA(Sec) + Selenophosphoric acid <=> L-Selenocysteinyl-tRNA(Sec) + Orthophosphate (R08219, EC 2.9.1.1). Catalysed by L-seryl-tRNA(Ser) seleniumtransferase: BRM9_0414.
Phylloquinone <=> Phylloquinol. Phylloquinone + NADH + H+ <=> Phylloquinol + NAD+ (R03816, EC 1.6.5.2). Catalysed by NAD(P)H dehydrogenase (quinone): BRM9_0336, BRM9_2177; NAD(P)H dehydrogenase (quinone): BRM9_2212.
Glutaminyl-tRNA <=> L-Glutamyl-tRNA(Gln). Glutaminyl-tRNA + L-Glutamate + Orthophosphate + ADP <=> L-Glutamyl-tRNA(Gln) + L-Glutamine + ATP + H2O (R03905, EC 6.3.5.7). Catalysed by aspartyl-tRNA(Asn)/glutamyl-tRNA(Gln) amidotransferase subunit A: gatA (BRM9_0085); aspartyl-tRNA(Asn)/glutamyl-tRNA(Gln) amidotransferase subunit B: gatB (BRM9_0326); glutamyl-tRNA(Gln) amidotransferase subunit E: gatE (BRM9_2117); glutamyl-tRNA(Gln) amidotransferase subunit D: gatD (BRM9_2118).
3'-CMP <=> Cytidine. 3'-CMP + H2O <=> Cytidine + Orthophosphate (R02370, EC 3.1.3.6). Catalysed by 5'/3'-nucleotidase: surE.
Selenohomocysteine <=> L-Selenomethionine. Selenohomocysteine + 5-Methyltetrahydropteroyltri-L-glutamate <=> L-Selenomethionine + Tetrahydropteroyltri-L-glutamate (R09365, EC 2.1.1.14). Catalysed by 5-methyltetrahydropteroyltriglutamate--homocysteine methyltransferase: metE.
L-Selenomethionine <=> Selenomethionyl-tRNA(Met). ATP + L-Selenomethionine + tRNA(Met) <=> AMP + Diphosphate + Selenomethionyl-tRNA(Met) (R04773, EC 6.1.1.10). Catalysed by methionyl-tRNA synthetase: metG (BRM9_1280).
Guanosine 3'-phosphate <=> Guanosine. Guanosine 3'-phosphate + H2O <=> Guanosine + Orthophosphate (R02148, EC 3.1.3.6). Catalysed by 5'/3'-nucleotidase: surE.
Cobalt-precorrin 3 <=> Cobalt-precorrin 4. Cobalt-precorrin 3 + S-Adenosyl-L-methionine <=> Cobalt-precorrin 4 + S-Adenosyl-L-homocysteine (R05809, EC 2.1.1.131). Catalysed by precorrin-3B C17-methyltransferase / cobalt-factor III methyltransferase: cbiH.
(S)-2-Aminobutanoate <=> 2-Oxobutanoate. (S)-2-Aminobutanoate + 2-Oxoglutarate <=> 2-Oxobutanoate + L-Glutamate (R10991, EC 2.6.1.42). Catalysed by branched-chain amino acid aminotransferase: ilvE.

Other genes on the map
atwA1 (BRM9_0862): methyl-coenzyme M reductase component A2 AtwA1 [K00400]
atwA2 (BRM9_1087): methyl-coenzyme M reductase component A2 AtwA2 [K00400]
atwA3 (BRM9_2103): methyl-coenzyme M reductase component A2 AtwA3 [K00400]
ahaH (BRM9_0831): A1A0 archaeal ATP synthase subunit H AhaH [K02107]
ahaA (BRM9_0838): A1A0 archaeal ATP synthase subunit A AhaA [K02117; EC 7.1.2.2, 7.2.2.1]
ahaB (BRM9_0839): A1A0 archaeal ATP synthase subunit B AhaB [K02118]
ahaC (BRM9_0836): A1A0 archaeal ATP synthase subunit C AhaC [K02119]
ahaD (BRM9_0840): A1A0 archaeal ATP synthase subunit D AhaD [K02120]
BRM9_0834: A1A0 archaeal ATP synthase subunit E AhaE [K02121]
ahaF (BRM9_0837): A1A0 archaeal ATP synthase subunit F AhaF [K02122]
ahaI (BRM9_0832): A1A0 archaeal ATP synthase subunit I AhaI [K02123]
ahaK (BRM9_0833): A1A0 archaeal ATP synthase subunit K AhaK [K02124]
mcrC (BRM9_0937): methyl-coenzyme M reductase C subunit McrC [K03421]
mcrD (BRM9_0938): methyl-coenzyme M reductase D subunit McrD [K03422]
mrtD (BRM9_2154): methyl-coenzyme M reductase II D subunit MrtD [K03422]
BRM9_0640: HEAT repeat-containing protein [K05384]
BRM9_1915: ornithine cyclodeaminase [K28013; EC 4.3.1.12]

Modules complete in this genome
Lysine biosynthesis, DAP aminotransferase pathway, aspartate => lysine (M00527)
Valine/isoleucine biosynthesis, pyruvate => valine / 2-oxobutanoate => isoleucine (M00019)
Cysteine biosynthesis, serine => cysteine (M00021)
Tryptophan biosynthesis, chorismate => tryptophan (M00023)
Coenzyme M biosynthesis (M00358)
Methanogenesis, acetate => methane (M00357)
C10-C20 isoprenoid biosynthesis, bacteria (M00364)
C10-C20 isoprenoid biosynthesis, archaea (M00365)
Ornithine biosynthesis, glutamate => ornithine (M00028)
Adenine ribonucleotide biosynthesis, IMP => ADP,ATP (M00049)
De novo pyrimidine biosynthesis, glutamine (+ PRPP) => UMP (M00051)
Pyrimidine ribonucleotide biosynthesis, UMP => UDP/UTP,CDP/CTP (M00052)
Ectoine biosynthesis, aspartate => ectoine (M00033)
beta-Oxidation, acyl-CoA synthesis (M00086)
PRPP biosynthesis, ribose-5P => PRPP (M00005)
F420 biosynthesis, archaea (M00378)
Isoleucine biosynthesis, pyruvate => 2-oxobutanoate (M00535)
Incomplete reductive citrate cycle, acetyl-CoA => oxoglutarate (M00620)
Acetyl-CoA pathway, CO2 => acetyl-CoA (M00422)
2-Oxocarboxylic acid chain extension, 2-oxoglutarate => 2-oxoadipate => 2-oxopimelate => 2-oxosuberate (M00608)
Methanogenesis, CO2 => methane (M00567)
V/A-type ATPase, prokaryotes (M00159)
Pentose phosphate pathway, archaea, fructose-6P => ribose-5P (M00580)
Leucine biosynthesis, 2-oxoisovalerate => 2-oxoisocaproate (M00432)
Pyruvate oxidation, pyruvate => acetyl-CoA (M00307)
Nitrogen fixation, nitrogen => ammonia (M00175)
C5 isoprenoid biosynthesis, mevalonate pathway, archaea (M00849)
Arginine biosynthesis, ornithine => arginine (M00844)
dTDP-L-Rha biosynthesis, Glc-1P => dTDP-L-Rha (M00793)
Molybdenum cofactor biosynthesis, GTP => molybdenum cofactor (M00880)
UDP-GlcNAc biosynthesis, prokaryotes, Fru-6P => UDP-GlcNAc (M00909)
Pyridoxal phosphate biosynthesis, R5P + glyceraldehyde-3P + glutamine => pyridoxal-P (M00916)
Thiamine biosynthesis, archaea, AIR (+ NAD+) => TMP/TPP (M00896)
Cobalamin biosynthesis, anaerobic, uroporphyrinogen III => sirohydrochlorin => cobyrinate a,c-diamide (M00924)
UDP-ManNAcA biosynthesis, UDP-GlcNAc => UDP-ManNAcA (M01014)

Related pathways
Glycolysis / Gluconeogenesis; Citrate cycle (TCA cycle); Pentose phosphate pathway; Pentose and glucuronate interconversions; Fructose and mannose metabolism; Galactose metabolism; Fatty acid biosynthesis; Fatty acid degradation; Secondary bile acid biosynthesis; Ubiquinone and other terpenoid-quinone biosynthesis; Oxidative phosphorylation; Arginine biosynthesis; Purine metabolism; Pyrimidine metabolism; Alanine, aspartate and glutamate metabolism; Glycine, serine and threonine metabolism; Monobactam biosynthesis; Cysteine and methionine metabolism; Valine, leucine and isoleucine degradation; Valine, leucine and isoleucine biosynthesis; Lysine biosynthesis; Lysine degradation; Arginine and proline metabolism; Histidine metabolism; Tyrosine metabolism; Phenylalanine metabolism; Benzoate degradation; Tryptophan metabolism; Phenylalanine, tyrosine and tryptophan biosynthesis; Novobiocin biosynthesis; beta-Alanine metabolism; Taurine and hypotaurine metabolism; Selenocompound metabolism; D-Amino acid metabolism; Starch and sucrose metabolism; Amino sugar and nucleotide sugar metabolism; Streptomycin biosynthesis; Polyketide sugar unit biosynthesis; Acarbose and validamycin biosynthesis; Exopolysaccharide biosynthesis; Teichoic acid biosynthesis; Inositol phosphate metabolism; Glycerophospholipid metabolism; Pyruvate metabolism; Glyoxylate and dicarboxylate metabolism; Nitrotoluene degradation; Propanoate metabolism; Butanoate metabolism; C5-Branched dibasic acid metabolism; One carbon pool by folate; Methane metabolism; Carbon fixation by Calvin cycle; Other carbon fixation pathways; Thiamine metabolism; Riboflavin metabolism; Vitamin B6 metabolism; Nicotinate and nicotinamide metabolism; Pantothenate and CoA biosynthesis; Biotin metabolism; Lipoic acid metabolism; Folate biosynthesis; Porphyrin metabolism; Terpenoid backbone biosynthesis; Nitrogen metabolism; Sulfur metabolism; Biosynthesis of various plant secondary metabolites
